SRR9220361.asm1 (Gibbons-Lab/2021_microbiome_course_data): Glycine and Serine Metabolism
Organism: an organism or community that the file does not name
11 reactions and 14 genes.
The model file names no subsystems; reactions are grouped by the subsystem or pathway that their identifiers have in BiGG, VMH, KEGG or MetaCyc, so a group may be only a fragment of its pathway.

reaction | equation | compartment | EC | gene rule | PMID
D-serine dehydrogenase | NADP+ + D-Serine ⇌ 2-Aminomalonate semialdehyde + H+ + NADPH | cytosol | - | k141_161_8 or k141_196_66 | -
L-serine dehydrogenase | NADP+ + L-Serine ⇌ 2-Aminomalonate semialdehyde + H+ + NADPH | cytosol | 1.1.1.276 | k141_161_8 or k141_196_66 | -
Glycerate kinase | ATP + (R)-Glycerate → D-Glycerate 2-phosphate + ADP + H+ | cytosol | 2.7.1.165, 2.7.1.31 | k141_163_50 | -
Phosphoglycerate dehydrogenase | 3-Phospho-D-glycerate + NAD+ → 3-Phosphohydroxypyruvate + H+ + NADH | cytosol | 1.1.1.95 | k141_35_8 | -
Phosphoserine transaminase | 3-Phosphohydroxypyruvate + L-Glutamate → 2-Oxoglutarate + O-Phospho-L-serine | cytosol | 2.6.1.52 | - | -
Phosphoserine phosphatase (L-serine) | H2O + O-Phospho-L-serine → Phosphate + L-Serine | cytosol | 3.1.3.3 | k141_112_2 or k141_127_5 or k141_69_11 | -
Glycine hydroxymethyltransferase, reversible | L-Serine + 5,6,7,8-Tetrahydrofolate ⇌ Glycine + H2O + 5,10-Methylenetetrahydrofolate | cytosol | 2.1.2.1 | k141_206_57 | -
Glycine C-acetyltransferase | Acetyl-CoA + Glycine ⇌ L-2-Amino-3-oxobutanoate + CoA | cytosol | 2.3.1.29, 2.3.1.37 | k141_23_2 | -
L-serine deaminase | L-Serine → Ammonium + Pyruvate | cytosol | 4.3.1.15, 4.3.1.17, 4.3.1.19 | k141_194_57 or k141_204_29 or (k141_194_57 and k141_194_58) | -
D-serine deaminase | D-Serine → Ammonium + Pyruvate | cytosol | 4.3.1.18 | k141_204_29 | -
L-threonine dehydrogenase | NAD+ + L-Threonine → L-2-Amino-3-oxobutanoate + H+ + NADH | cytosol | 1.1.1.103 | k141_23_1 or k141_49_103 | -

Genes: k141_161_8, k141_196_66, k141_206_57, k141_23_2, k141_163_50, k141_35_8, k141_112_2, k141_127_5, k141_69_11, k141_204_29, k141_194_57, k141_194_58, k141_23_1, k141_49_103